Miscellaneous in Streptococcus agalactiae STIR CD 09
Subsystem of AGORA2 Streptococcus agalactiae STIR CD 09, a genome-scale metabolic model of Streptococcus agalactiae STIR CD 09, version 2.01. It holds 8 reactions and 12 genes.

reaction | equation | compartment | EC | gene rule | PMID
D-Glyceraldehyde 3-phosphate phosphatase | L-arginine + Glyceraldehyde 3-phosphate <-> H+ + L-N2-(2-Carboxyethyl)arginine + phosphate | cytosol | - | WP_001226238.1 or SAG0122_RS110680 or WP_000357879.1 or SAG0122_RS110585 | -
Carboxylic Acid Dissociation | CO2 + H2O <-> H+ + Bicarbonate | cytosol | 4.2.1.1 | SAG0122_RS113330 or (QOR44_RS02155 [WP_000683375.1] or QOR44_RS00825 [WP_000214743.1]) | -
alcohol:NAD+ oxidoreductase | 2-Hydroxymethylnaphthalene + NAD+ <-> 2-Naphthaldehyde + H+ + NADH | cytosol | - | WP_001200712.1 or SAG0122_RS114945 or SAG0122_RS118335 or SAG0122_RS117450 | -
alcohol:NAD+ oxidoreductase | 1-Hydroxymethylnaphthalene + NAD+ <-> 1-Naphthaldehyde + H+ + NADH | cytosol | - | SAG0122_RS118335 or SAG0122_RS117450 or SAG0122_RS114945 or WP_001200712.1 | -
primary_alcohol:NAD+ oxidoreductase | Primary alcohol + NAD+ <-> Aldehyde + H+ + NADH | cytosol | - | SAG0122_RS117450 or SAG0122_RS118335 or SAG0122_RS114945 or WP_001200712.1 | -
Secondary_alcohol:NAD+ oxidoreductase | Secondary alcohol + NAD+ <-> H+ + Ketone + NADH | cytosol | - | SAG0122_RS118335 or SAG0122_RS117450 or WP_001200712.1 or SAG0122_RS114945 | -
CTP:D-Tagatose 6-Phosphate 1-Phosphotransferase | D-tagatofuranose 6-phosphate(2-) + CTP <-> D-tagatofuranose 1,6-bisphosphate(4-) + CDP + H+ | cytosol | - | SAG0122_RS112135 | -
ITP:D-Tagatose 6-Phosphate 1-Phosphotransferase | D-tagatofuranose 6-phosphate(2-) + ITP(3-) <-> D-tagatofuranose 1,6-bisphosphate(4-) + H+ + IDP(3-) | cytosol | - | SAG0122_RS112135 | -

Genes: WP_001226238.1, SAG0122_RS110680, WP_000357879.1, SAG0122_RS110585, SAG0122_RS113330, QOR44_RS02155, QOR44_RS00825, WP_001200712.1, SAG0122_RS114945, SAG0122_RS118335, SAG0122_RS117450, SAG0122_RS112135